One subsystem of 272633.4 (emmamglass/ProbioticsAndWomensHealth), a genome-scale metabolic model of Malacoplasma penetrans HF-2: 4 reactions and 1 gene.
The model file names no subsystems; reactions are grouped by the subsystem or pathway that their identifiers have in BiGG, VMH, KEGG or MetaCyc, so a group may be only a fragment of its pathway.
Gene identifiers with a prefix, such as net:Neut_0908, appear to be sequence matches in KEGG and can belong to other species.

1. UDP-N-acetylmuramoyl-L-alanyl-D-glutamyl-meso-2,6-diaminopimeloyl-D-alanyl-D-alanine synthetase, EC 6.3.2.10, 6.3.2.15
   Ala-Ala + UDP-N-acetylmuramoyl-L-alanyl-D-gamma-glutamyl-meso-2-6-diaminopimelate + ATP ⇌ UDP-N-acetylmuramoyl-L-alanyl-D-glutamyl-6-carboxy-L-lysyl-D-alanyl- D-alanine + ADP + Phosphate + H+  (cytosol)
   Genes: net:Neut_0908

2. L-2-Aminoadipate:2-oxoglutarate aminotransferase, EC 2.6.1.39
   L-2-Aminoadipate + 2-Oxoglutarate ⇌ L-Glutamate + 2-Oxoadipate  (cytosol)

3. (1R,2S)-1-Hydroxybutane-1,2,4-Tricarboxylate:Nad+ Oxidoreductase (Decarboxylating), EC 1.1.1.286, 1.1.1.87
   Homoisocitrate + NAD → NADH + CO2 + 2-Oxoadipate  (cytosol)

4. Acetyl-Coa:2-Oxoglutarate C-Acetyltransferase (Thioester-Hydrolysing, Carboxymethyl Forming), EC 2.3.3.14, 4.1.3.21
   H2O + Acetyl-CoA + 2-Oxoglutarate → Homocitrate + CoA + H+  (cytosol)

Subsystem: Lysine biosynthesis